Pathway: Microbial metabolism in diverse environments - Bombus bifarius (two-form bumblebee)
KEGG pathway bbif01120
Organism: Bombus bifarius (two-form bumblebee) (Eukaryotes > Animals > Insects > Hymenoptera)
The steps and any description are KEGG's general ones. This genome's genes are matched to them by orthology.
Class: Pathway map

Pentose phosphate pathway (Pentose phosphate cycle) (module M00004, complete in this genome):
1. beta-D-Glucose 6-phosphate <=> D-Glucono-1,5-lactone 6-phosphate. beta-D-Glucose 6-phosphate + NADP+ <=> D-Glucono-1,5-lactone 6-phosphate + NADPH + H+ (R02736, EC 1.1.1.363, 1.1.1.49). Catalysed by glucose-6-phosphate 1-dehydrogenase: Zw (117206744). Alternatively: beta-D-Glucose 6-phosphate + NAD+ <=> D-Glucono-1,5-lactone 6-phosphate + NADH + H+ (R10907, EC 1.1.1.363). Catalysed by glucose-6-phosphate 1-dehydrogenase: Zw.
2. D-Glucono-1,5-lactone 6-phosphate <=> 6-Phospho-D-gluconate. D-Glucono-1,5-lactone 6-phosphate + H2O <=> 6-Phospho-D-gluconate (R02035, EC 3.1.1.31). Catalysed by 6-phosphogluconolactonase: Pgls (117208975).
3. 6-Phospho-D-gluconate <=> D-Ribulose 5-phosphate. 6-Phospho-D-gluconate + NADP+ <=> D-Ribulose 5-phosphate + CO2 + NADPH + H+ (R01528, EC 1.1.1.44). Catalysed by 6-phosphogluconate dehydrogenase: Pgd (117210090). Alternatively: 6-Phospho-D-gluconate + NAD+ <=> D-Ribulose 5-phosphate + CO2 + NADH + H+ (R10221, EC 1.1.1.343). Catalysed by 6-phosphogluconate dehydrogenase: Pgd.
4. D-Ribulose 5-phosphate <=> D-Xylulose 5-phosphate (R01529, EC 5.1.3.1). Catalysed by ribulose-phosphate 3-epimerase: Rpe (117210804).
5. From the product of step 3: D-Ribulose 5-phosphate <=> D-Ribose 5-phosphate. D-Ribose 5-phosphate <=> D-Ribulose 5-phosphate (R01056, EC 5.3.1.6). Catalysed by ribose 5-phosphate isomerase A: Rpi (117214762).
6. D-Ribose 5-phosphate + D-Xylulose 5-phosphate <=> Sedoheptulose 7-phosphate + D-Glyceraldehyde 3-phosphate. Sedoheptulose 7-phosphate + D-Glyceraldehyde 3-phosphate <=> D-Ribose 5-phosphate + D-Xylulose 5-phosphate (R01641, EC 2.2.1.1). Catalysed by transketolase: 117208324.
7. Sedoheptulose 7-phosphate + D-Glyceraldehyde 3-phosphate <=> D-Erythrose 4-phosphate + D-Fructose 6-phosphate (R08575, EC 2.2.1.2). Catalysed by transaldolase: Taldo (117213578).
8. D-Erythrose 4-phosphate + D-Xylulose 5-phosphate <=> D-Fructose 6-phosphate + D-Glyceraldehyde 3-phosphate. D-Fructose 6-phosphate + D-Glyceraldehyde 3-phosphate <=> D-Erythrose 4-phosphate + D-Xylulose 5-phosphate (R01067, EC 2.2.1.1). Catalysed by transketolase: 117208324.
9. D-Fructose 6-phosphate <=> alpha-D-Glucose 6-phosphate. alpha-D-Glucose 6-phosphate <=> D-Fructose 6-phosphate (R13199, EC 5.3.1.9). Catalysed by glucose-6-phosphate isomerase: Pgi (117213608).
10. alpha-D-Glucose 6-phosphate <=> beta-D-Glucose 6-phosphate (R02739, EC 5.1.3.15, 5.3.1.9). Catalysed by glucose-6-phosphate 1-epimerase: 117212948; glucose-6-phosphate isomerase: Pgi.

Reductive pentose phosphate cycle (Calvin cycle) (module M00165, partly present):
1. CO2 + D-Ribulose 1,5-bisphosphate <=> 3-Phospho-D-glycerate. Reaction R00024. No gene is listed for this step.
2. 3-Phospho-D-glycerate <=> 3-Phospho-D-glyceroyl phosphate. ATP + 3-Phospho-D-glycerate <=> ADP + 3-Phospho-D-glyceroyl phosphate (R01512, EC 2.7.2.3). Catalysed by phosphoglycerate kinase: Pgk (117212640).
3. 3-Phospho-D-glyceroyl phosphate <=> D-Glyceraldehyde 3-phosphate. D-Glyceraldehyde 3-phosphate + Orthophosphate + NAD+ <=> 3-Phospho-D-glyceroyl phosphate + NADH + H+ (R01061, EC 1.2.1.12). Catalysed by glyceraldehyde 3-phosphate dehydrogenase (phosphorylating): 117205254, 117205306.
4. D-Glyceraldehyde 3-phosphate <=> Glycerone phosphate (R01015, EC 5.3.1.1). Catalysed by triosephosphate isomerase (TIM): Tpi (117206379).
5. D-Glyceraldehyde 3-phosphate + Glycerone phosphate <=> D-Fructose 1,6-bisphosphate. D-Fructose 1,6-bisphosphate <=> Glycerone phosphate + D-Glyceraldehyde 3-phosphate (R01068, EC 4.1.2.13). Catalysed by fructose-bisphosphate aldolase, class I: Ald1 (117205498), 117205501.
6. D-Fructose 1,6-bisphosphate <=> D-Fructose 6-phosphate. D-Fructose 1,6-bisphosphate + H2O <=> D-Fructose 6-phosphate + Orthophosphate (R00762, EC 3.1.3.11). Catalysed by fructose-1,6-bisphosphatase I: fbp (117211955).
7. D-Fructose 6-phosphate + D-Glyceraldehyde 3-phosphate <=> D-Erythrose 4-phosphate + D-Xylulose 5-phosphate. Reaction R01067 (117208324), as in step 8 of module M00004.
8. D-Erythrose 4-phosphate + Glycerone phosphate <=> Sedoheptulose 1,7-bisphosphate. Sedoheptulose 1,7-bisphosphate <=> Glycerone phosphate + D-Erythrose 4-phosphate (R01829, EC 4.1.2.13). Catalysed by fructose-bisphosphate aldolase, class I: Ald1, 117205501.
9. From the product of step 7: D-Erythrose 4-phosphate + D-Fructose 6-phosphate <=> Sedoheptulose 7-phosphate + D-Glyceraldehyde 3-phosphate. Reaction R08575 (Taldo), as in step 7 of module M00004.
10. From the product of step 8: Sedoheptulose 1,7-bisphosphate <=> Sedoheptulose 7-phosphate. Reaction R01845. No gene is listed for this step.
11. Sedoheptulose 7-phosphate + D-Glyceraldehyde 3-phosphate <=> D-Ribose 5-phosphate + D-Xylulose 5-phosphate. Reaction R01641 (117208324), as in step 6 of module M00004.
12. D-Ribose 5-phosphate <=> D-Ribulose 5-phosphate. Reaction R01056 (Rpi), as in step 5 of module M00004.
13. From the product of step 11: D-Xylulose 5-phosphate <=> D-Ribulose 5-phosphate. Reaction R01529 (Rpe), as in step 4 of module M00004.
14. D-Ribulose 5-phosphate <=> D-Ribulose 1,5-bisphosphate. Reaction R01523. No gene is listed for this step.

Further reactions:
- Acetyl-CoA <=> Malonyl-CoA. ATP + Acetyl-CoA + HCO3- <=> ADP + Orthophosphate + Malonyl-CoA (R00742, EC 6.4.1.2). Catalysed by acetyl-CoA carboxylase / biotin carboxylase 1: ACC (117210210).
- 3-Hydroxypropionyl-CoA <=> Propenoyl-CoA. 3-Hydroxypropionyl-CoA <=> Propenoyl-CoA + H2O (R03045, EC 4.2.1.17). Catalysed by enoyl-CoA hydratase: Echs1 (117216927); enoyl-CoA hydratase / long-chain 3-hydroxyacyl-CoA dehydrogenase: Mtpalpha (117206238).
- Succinate <=> Fumarate. Quinone + Succinate <=> Hydroquinone + Fumarate (R02164, EC 1.3.5.1). Catalysed by succinate dehydrogenase (ubiquinone) flavoprotein subunit: SdhA (117210604), 117210605; succinate dehydrogenase (ubiquinone) iron-sulfur subunit: 117206185, SdhB (117209161); succinate dehydrogenase (ubiquinone) cytochrome b560 subunit: 117205925; succinate dehydrogenase (ubiquinone) membrane anchor subunit: SdhD (117206327).
- Fumarate <=> (S)-Malate. (S)-Malate <=> Fumarate + H2O (R01082, EC 4.2.1.2). Catalysed by fumarate hydratase, class II: 117214324.
- Crotonoyl-CoA <=> (S)-3-Hydroxybutanoyl-CoA. (S)-3-Hydroxybutanoyl-CoA <=> Crotonoyl-CoA + H2O (R03026, EC 4.2.1.17). Catalysed by enoyl-CoA hydratase: Echs1; enoyl-CoA hydratase / long-chain 3-hydroxyacyl-CoA dehydrogenase: Mtpalpha.
- Acetoacetyl-CoA <=> Acetyl-CoA. 2 Acetyl-CoA <=> CoA + Acetoacetyl-CoA (R00238, EC 2.3.1.9). Catalysed by acetyl-CoA C-acetyltransferase: Acat2 (117206845), Acat1 (117211556).
- Pyruvate <=> Oxaloacetate. ATP + Pyruvate + HCO3- <=> ADP + Orthophosphate + Oxaloacetate (R00344, EC 6.4.1.1). Catalysed by pyruvate carboxylase: PCB (117216623).
- Oxaloacetate <=> (S)-Malate. (S)-Malate + NAD+ <=> Oxaloacetate + NADH + H+ (R00342, EC 1.1.1.37). Catalysed by malate dehydrogenase: Mdh1 (117204278), 117216838; malate dehydrogenase: 117215868, 117216424, Mdh2 (117216677).
- 2-Oxoglutarate <=> Isocitrate. Isocitrate + NADP+ <=> 2-Oxoglutarate + CO2 + NADPH + H+ (R00267, EC 1.1.1.42). Catalysed by isocitrate dehydrogenase: Idh (117214022).
- Isocitrate <=> cis-Aconitate. Isocitrate <=> cis-Aconitate + H2O (R01900, EC 4.2.1.3). Catalysed by aconitate hydratase: 117205525, 117217285.
- cis-Aconitate <=> Citrate. Citrate <=> cis-Aconitate + H2O (R01325, EC 4.2.1.3). Catalysed by aconitate hydratase: 117205525, 117217285.
- Citrate <=> Acetyl-CoA. ATP + Citrate + CoA <=> ADP + Orthophosphate + Acetyl-CoA + Oxaloacetate (R00352, EC 2.3.3.8). Catalysed by ATP citrate (pro-S)-lyase: ATPCL (117206207).
- Oxaloacetate + Acetyl-CoA <=> Citrate. Citrate + CoA <=> Acetyl-CoA + H2O + Oxaloacetate (R00351, EC 2.3.3.1). Catalysed by citrate synthase: 117205515, 117210091, 117210092.
- Isocitrate <=> Oxalosuccinate. Isocitrate + NADP+ <=> Oxalosuccinate + NADPH + H+ (R01899, EC 1.1.1.42). Catalysed by isocitrate dehydrogenase: Idh.
- Oxalosuccinate <=> 2-Oxoglutarate. Oxalosuccinate <=> 2-Oxoglutarate + CO2 (R00268, EC 1.1.1.42). Catalysed by isocitrate dehydrogenase: Idh.
- 2-Oxoglutarate <=> L-Glutamate. L-Glutamate + NADP+ + H2O <=> 2-Oxoglutarate + Ammonia + NADPH + H+ (R00248, EC 1.4.1.3). Catalysed by glutamate dehydrogenase (NAD(P)+): Gdh (117209480).
- Glutaryl-CoA <=> Crotonoyl-CoA. Glutaryl-CoA + Electron-transferring flavoprotein <=> Crotonoyl-CoA + Reduced electron-transferring flavoprotein + CO2 (R02488, EC 1.3.8.6). Catalysed by glutaryl-CoA dehydrogenase: 117212598.
- L-2-Aminoadipate <=> 2-Oxoadipate. L-2-Aminoadipate + 2-Oxoglutarate <=> 2-Oxoadipate + L-Glutamate (R01939, EC 2.6.1.39). Catalysed by kynurenine/2-aminoadipate aminotransferase: 117204194, 117210812.
- Glycine <=> L-Serine. 5,10-Methylenetetrahydrofolate + Glycine + H2O <=> Tetrahydrofolate + L-Serine (R00945, EC 2.1.2.1). Catalysed by glycine hydroxymethyltransferase: Shmt (117214531).
- L-Serine <=> Hydroxypyruvate. L-Serine + Glyoxylate <=> Hydroxypyruvate + Glycine (R00588, EC 2.6.1.45). Catalysed by alanine-glyoxylate transaminase / serine-glyoxylate transaminase / serine-pyruvate transaminase: Agxt (117208949).
- Hydroxypyruvate <=> D-Glycerate. D-Glycerate + NAD+ <=> Hydroxypyruvate + NADH + H+ (R01388, EC 1.1.1.81). Catalysed by glyoxylate/hydroxypyruvate reductase: 117208755, 117210271.
- D-Glycerate <=> 2-Phospho-D-glycerate. D-Glycerate + ATP <=> 2-Phospho-D-glycerate + ADP (R08572, EC 2.7.1.165). Catalysed by glycerate 2-kinase: 117204887, 117210315.
- 2-Phospho-D-glycerate <=> Phosphoenolpyruvate. 2-Phospho-D-glycerate <=> Phosphoenolpyruvate + H2O (R00658, EC 4.2.1.11). Catalysed by enolase 1/2/3: 117210309, Eno (117213525).
- 5-Carboxy-2-pentenoyl-CoA <=> (3S)-3-Hydroxyadipyl-CoA. 5-Carboxy-2-pentenoyl-CoA + H2O <=> (3S)-3-Hydroxyadipyl-CoA (R06942, EC 4.2.1.17). Catalysed by enoyl-CoA hydratase: Echs1; enoyl-CoA hydratase / long-chain 3-hydroxyacyl-CoA dehydrogenase: Mtpalpha.
- Oxaloacetate <=> L-Aspartate. L-Aspartate + 2-Oxoglutarate <=> Oxaloacetate + L-Glutamate (R00355, EC 2.6.1.1). Catalysed by aspartate aminotransferase, cytoplasmic: Got1 (117205644); aspartate aminotransferase, mitochondrial: Got2 (117210710).
- Pyruvate <=> L-Alanine. L-Alanine + 2-Oxoglutarate <=> Pyruvate + L-Glutamate (R00258, EC 2.6.1.2). Catalysed by alanine transaminase: 117214260.
- Acetate <=> Acetyl-CoA. ATP + Acetate + CoA <=> AMP + Diphosphate + Acetyl-CoA (R00235, EC 6.2.1.1). Catalysed by acetyl-CoA synthetase: AcCoAS (117210308).
- Formate + Tetrahydrofolate <=> 10-Formyltetrahydrofolate. Tetrahydrofolate + Formate + ATP <=> ADP + Orthophosphate + 10-Formyltetrahydrofolate (R00943, EC 6.3.4.3). Catalysed by methylenetetrahydrofolate dehydrogenase (NADP+) / methenyltetrahydrofolate cyclohydrolase / formyltetrahydrofolate synthetase: pug (117211293).
- 10-Formyltetrahydrofolate <=> 5,10-Methenyltetrahydrofolate. 5,10-Methenyltetrahydrofolate + H2O <=> 10-Formyltetrahydrofolate + H+ (R01655, EC 3.5.4.9). Catalysed by methylenetetrahydrofolate dehydrogenase (NADP+) / methenyltetrahydrofolate cyclohydrolase / formyltetrahydrofolate synthetase: pug.
- 5,10-Methenyltetrahydrofolate <=> 5,10-Methylenetetrahydrofolate. 5,10-Methylenetetrahydrofolate + NADP+ <=> 5,10-Methenyltetrahydrofolate + NADPH (R01220, EC 1.5.1.5). Catalysed by methylenetetrahydrofolate dehydrogenase (NADP+) / methenyltetrahydrofolate cyclohydrolase / formyltetrahydrofolate synthetase: pug.
- (2R)-3-Sulfolactate <=> 3-Sulfopyruvate. (2R)-3-Sulfolactate + NAD+ <=> 3-Sulfopyruvate + NADH + H+ (R07136, EC 1.1.1.37). Catalysed by malate dehydrogenase: Mdh1, 117216838; malate dehydrogenase: 117215868, 117216424, Mdh2.
- 3-Oxopropanoate <=> Acetyl-CoA. 3-Oxopropanoate + CoA + NAD+ <=> Acetyl-CoA + CO2 + NADH + H+ (R00705, EC 1.2.1.18, 1.2.1.27). Catalysed by malonate-semialdehyde dehydrogenase (acetylating) / methylmalonate-semialdehyde dehydrogenase: 117213477.
- 3-Oxopropanoate <=> Acetyl-CoA. 3-Oxopropanoate + CoA + NADP+ <=> Acetyl-CoA + CO2 + NADPH + H+ (R00706, EC 1.2.1.18). Catalysed by malonate-semialdehyde dehydrogenase (acetylating) / methylmalonate-semialdehyde dehydrogenase: 117213477.
- Glycerone <=> Glycerone phosphate. ATP + Glycerone <=> ADP + Glycerone phosphate (R01011, EC 2.7.1.29). Catalysed by triose/dihydroxyacetone kinase / FAD-AMP lyase (cyclizing): 117213237.
- D-Fructose 6-phosphate <=> D-Fructose 1,6-bisphosphate. ATP + D-Fructose 6-phosphate <=> ADP + D-Fructose 1,6-bisphosphate (R00756, EC 2.7.1.11). Catalysed by 6-phosphofructokinase 1: Pfk (117209342).
- (S)-Malate <=> Pyruvate + CO2. (S)-Malate + NADP+ <=> Pyruvate + CO2 + NADPH + H+ (R00216, EC 1.1.1.40). Catalysed by malate dehydrogenase (oxaloacetate-decarboxylating)(NADP+): Men (117205673), 117208898.
- Sulfate <=> Adenylyl sulfate. ATP + Sulfate <=> Diphosphate + Adenylyl sulfate (R00529, EC 2.7.7.4). Catalysed by 3'-phosphoadenosine 5'-phosphosulfate synthase: Papss (117211438), 117216924.
- Adenylyl sulfate <=> 3'-Phosphoadenylyl sulfate. ATP + Adenylyl sulfate <=> ADP + 3'-Phosphoadenylyl sulfate (R00509, EC 2.7.1.25). Catalysed by 3'-phosphoadenosine 5'-phosphosulfate synthase: Papss, 117216924.
- Acetaldehyde <=> Acetate. Acetaldehyde + NAD+ + H2O <=> Acetate + NADH + H+ (R00710, EC 1.2.1.3). Catalysed by aldehyde dehydrogenase (NAD+): 117209568, Aldh (117215818); aldehyde dehydrogenase family 7 member A1: Aldh7A1 (117204862).
- Acetaldehyde <=> Acetate. Acetaldehyde + NADP+ + H2O <=> Acetate + NADPH + H+ (R00711, EC 1.2.1.5). Catalysed by aldehyde dehydrogenase (NAD(P)+): Aldh-III (117207185).
- Glycolate <=> Glyoxylate. Glycolate + NADP+ <=> Glyoxylate + NADPH + H+ (R00465, EC 1.1.1.79). Catalysed by glyoxylate/hydroxypyruvate reductase: 117208755, 117210271.
- Glycolate <=> Glyoxylate. Glycolate + Oxygen <=> Glyoxylate + Hydrogen peroxide (R00475, EC 1.1.3.15). Catalysed by (S)-2-hydroxy-acid oxidase: Hao (117205361).
- 3-Hydroxypropanoate <=> 3-Oxopropanoate. 3-Hydroxypropanoate + NAD+ <=> 3-Oxopropanoate + NADH + H+ (R01608, EC 1.1.1.59). Catalysed by 3-hydroxyisobutyrate/3-hydroxypropionate dehydrogenase: 117215875.
- Succinate <=> Succinyl-CoA. ITP + Succinate + CoA <=> IDP + Orthophosphate + Succinyl-CoA (R00727, EC 6.2.1.4). Catalysed by succinyl-CoA synthetase alpha subunit: Scsalpha1 (117208683); succinyl-CoA synthetase beta subunit: 117205604, 117205605.
- Fumarate + Acetoacetate <=> 4-Fumarylacetoacetate. Acetoacetate + Fumarate <=> 4-Fumarylacetoacetate + H2O (R01364, EC 3.7.1.2). Catalysed by fumarylacetoacetase: Faa (117216403).
- Pyruvate <=> Phosphoenolpyruvate. ATP + Pyruvate <=> ADP + Phosphoenolpyruvate (R00200, EC 2.7.1.40). Catalysed by pyruvate kinase: 117204060, 117204061.
- Pyruvate <=> Acetyl-CoA. Pyruvate + CoA + NAD+ <=> Acetyl-CoA + CO2 + NADH + H+ (R00209, EC 1.2.1.104). Catalysed by pyruvate dehydrogenase E1 component subunit alpha: 117207668, 117210279; pyruvate dehydrogenase E1 component subunit beta: Pdhb (117208367); dihydrolipoyl dehydrogenase: 117210034; pyruvate dehydrogenase E2 component (dihydrolipoyllysine-residue acetyltransferase): 117211860, muc (117212584).
- Succinate semialdehyde <=> Succinate. Succinate semialdehyde + NAD+ + H2O <=> Succinate + NADH + H+ (R00713, EC 1.2.1.24). Catalysed by succinate-semialdehyde dehydrogenase: Ssadh (117205260).
- Oxaloacetate <=> Phosphoenolpyruvate. GTP + Oxaloacetate <=> GDP + Phosphoenolpyruvate + CO2 (R00431, EC 4.1.1.32). Catalysed by phosphoenolpyruvate carboxykinase (GTP): 117212543.
- Oxaloacetate <=> Phosphoenolpyruvate. ITP + Oxaloacetate <=> IDP + Phosphoenolpyruvate + CO2 (R00726, EC 4.1.1.32). Catalysed by phosphoenolpyruvate carboxykinase (GTP): 117212543.
- L-Glutamate <=> L-Glutamine. 2 L-Glutamate + NAD+ <=> L-Glutamine + 2-Oxoglutarate + NADH + H+ (R00093, EC 1.4.1.14). Catalysed by glutamate synthase (NADH): 117208172.
- L-Glutamate <=> 2-Oxoglutarate. L-Glutamate + NAD+ + H2O <=> 2-Oxoglutarate + Ammonia + NADH + H+ (R00243, EC 1.4.1.3). Catalysed by glutamate dehydrogenase (NAD(P)+): Gdh.
- 2-Oxoglutarate <=> Succinyl-CoA. 2-Oxoglutarate + CoA + NAD+ <=> Succinyl-CoA + CO2 + NADH + H+ (R08549, EC 1.2.1.105). Catalysed by 2-oxoglutarate dehydrogenase E1 component: Nc73EF (117209391), 117212054; dihydrolipoyl dehydrogenase: 117210034; 2-oxoglutarate dehydrogenase E2 component (dihydrolipoamide succinyltransferase): 117213076.
- L-Glutamate <=> 4-Aminobutanoate. L-Glutamate <=> 4-Aminobutanoate + CO2 (R00261, EC 4.1.1.15). Catalysed by glutamate decarboxylase: Gad1 (117216347).
- 4-Aminobutanoate <=> Succinate semialdehyde. 4-Aminobutanoate + 2-Oxoglutarate <=> Succinate semialdehyde + L-Glutamate (R01648, EC 2.6.1.19). Catalysed by 4-aminobutyrate aminotransferase / (S)-3-amino-2-methylpropionate transaminase: 117207277, Gabat (117212865).
- L-Glutamate <=> L-Glutamyl-tRNA(Glu). tRNA(Glu) + L-Glutamate + ATP <=> L-Glutamyl-tRNA(Glu) + Diphosphate + AMP (R05578, EC 6.1.1.17). Catalysed by glutamyl-tRNA synthetase: GluRS-m (117211431); bifunctional glutamyl/prolyl-tRNA synthetase: GluProRS (117211171).
- 5-Aminolevulinate <=> Porphobilinogen. 2 5-Aminolevulinate <=> Porphobilinogen + 2 H2O (R00036, EC 4.2.1.24). Catalysed by porphobilinogen synthase: Pbgs (117206034).
- Porphobilinogen <=> Hydroxymethylbilane. 4 Porphobilinogen + H2O <=> Hydroxymethylbilane + 4 Ammonia (R00084, EC 2.5.1.61). Catalysed by hydroxymethylbilane synthase: l(3)02640 (117206620).
- Hydroxymethylbilane <=> Uroporphyrinogen III. Hydroxymethylbilane <=> Uroporphyrinogen III + H2O (R03165, EC 4.2.1.75). Catalysed by uroporphyrinogen-III synthase: Uros1 (117205110).
- Isocitrate <=> 2-Oxoglutarate. Isocitrate + NAD+ <=> 2-Oxoglutarate + CO2 + NADH + H+ (R00709, EC 1.1.1.41). Catalysed by isocitrate dehydrogenase (NAD+): Idh3b (117210962), Idh3a (117214719).
- 3-Phospho-D-glycerate <=> 3-Phosphonooxypyruvate. 3-Phospho-D-glycerate + NAD+ <=> 3-Phosphonooxypyruvate + NADH + H+ (R01513, EC 1.1.1.95). Catalysed by D-3-phosphoglycerate dehydrogenase / 2-oxoglutarate reductase: 117216872.
- D-Ribose 5-phosphate <=> 5-Phospho-alpha-D-ribose 1-diphosphate. ATP + D-Ribose 5-phosphate <=> AMP + 5-Phospho-alpha-D-ribose 1-diphosphate (R01049, EC 2.7.6.1). Catalysed by ribose-phosphate pyrophosphokinase: Prps (117204519).
- L-2-Aminoadipate 6-semialdehyde <=> L-2-Aminoadipate. L-2-Aminoadipate 6-semialdehyde + NAD+ + H2O <=> L-2-Aminoadipate + NADH + H+ (R03102, EC 1.2.1.31). Catalysed by aldehyde dehydrogenase family 7 member A1: Aldh7A1.
- L-2-Aminoadipate 6-semialdehyde <=> L-2-Aminoadipate. L-2-Aminoadipate 6-semialdehyde + NADP+ + H2O <=> L-2-Aminoadipate + NADPH + H+ (R03103, EC 1.2.1.31). Catalysed by aldehyde dehydrogenase family 7 member A1: Aldh7A1.
- L-Serine <=> 5,10-Methylenetetrahydromethanopterin. L-Serine + 5,6,7,8-Tetrahydromethanopterin <=> 5,10-Methylenetetrahydromethanopterin + Glycine + H2O (R09099, EC 2.1.2.1). Catalysed by glycine hydroxymethyltransferase: Shmt.
- 2-Phospho-D-glycerate <=> 3-Phospho-D-glycerate (R01518, EC 5.4.2.11). Catalysed by 2,3-bisphosphoglycerate-dependent phosphoglycerate mutase: Pglym78 (117205532).
- alpha-D-Glucose 6-phosphate <=> beta-D-Fructose 6-phosphate (R02740, EC 5.3.1.9). Catalysed by glucose-6-phosphate isomerase: Pgi.
- Homogentisate <=> 4-Maleylacetoacetate. Homogentisate + Oxygen <=> 4-Maleylacetoacetate (R02519, EC 1.13.11.5). Catalysed by homogentisate 1,2-dioxygenase: hgo (117208164).
- 4-Maleylacetoacetate <=> 4-Fumarylacetoacetate (R03181, EC 5.2.1.2). Catalysed by maleylacetoacetate isomerase: 117207605.
- S-(Hydroxymethyl)glutathione <=> S-Formylglutathione. S-(Hydroxymethyl)glutathione + NAD+ <=> S-Formylglutathione + NADH + H+ (R06983, EC 1.1.1.284). Catalysed by S-(hydroxymethyl)glutathione dehydrogenase / alcohol dehydrogenase: Fdh (117212188).
- S-Formylglutathione <=> Formate. S-Formylglutathione + H2O <=> Formate + Glutathione (R00527, EC 3.1.2.12). Catalysed by S-formylglutathione hydrolase: 117204826.
- 5-Methyltetrahydrofolate <=> 5,10-Methylenetetrahydrofolate. 5-Methyltetrahydrofolate + NADP+ <=> 5,10-Methylenetetrahydrofolate + NADPH + H+ (R01224, EC 1.5.1.53). Catalysed by methylenetetrahydrofolate reductase (NADPH): 117210096.
- Xanthine <=> Urate. Xanthine + NAD+ + H2O <=> Urate + NADH + H+ (R02103, EC 1.17.1.4). Catalysed by xanthine dehydrogenase/oxidase: ry (117204638), 117214341.
- Ammonia <=> L-Glutamine. ATP + L-Glutamate + Ammonia <=> ADP + Orthophosphate + L-Glutamine (R00253, EC 6.3.1.2). Catalysed by glutamine synthetase: Gs2 (117204869).
- 3'-Phosphoadenylyl sulfate <=> Adenylyl sulfate. 3'-Phosphoadenylyl sulfate + H2O <=> Adenylyl sulfate + Orthophosphate (R00508, EC 3.1.3.7). Catalysed by 3'(2'), 5'-bisphosphate nucleotidase: 117213159; Golgi-resident PAP phosphatase: 117209131.
- Sulfite <=> Sulfate. Sulfite + Oxygen + H2O <=> Sulfate + Hydrogen peroxide (R00533, EC 1.8.3.1). Catalysed by sulfite oxidase: shop (117209752).
- Hydrogen sulfide <=> S-Sulfanylglutathione. Hydrogen sulfide + Glutathione + Quinone <=> S-Sulfanylglutathione + Hydroquinone (R11929, EC 1.8.5.8). Catalysed by eukaryotic sulfide quinone oxidoreductase: Sqor (117217277).
- S-Sulfanylglutathione <=> Sulfite. S-Sulfanylglutathione + Oxygen + H2O <=> Glutathione + Sulfite (R08678, EC 1.13.11.18). Catalysed by sulfur dioxygenase: 117209618, sprt (117210684).
- Methanethiol <=> Hydrogen sulfide. Methanethiol + Oxygen + H2O <=> Hydrogen sulfide + Formaldehyde + Hydrogen peroxide (R01851, EC 1.8.3.4). Catalysed by methanethiol oxidase: 117209987.
- D-Glucose 1-phosphate <=> UDP-glucose. UTP + D-Glucose 1-phosphate <=> Diphosphate + UDP-glucose (R00289, EC 2.7.7.9). Catalysed by UTP--glucose-1-phosphate uridylyltransferase: UGP (117217111).
- UDP-glucose <=> UDP-glucuronate. UDP-glucose + H2O + 2 NAD+ <=> UDP-glucuronate + 2 NADH + 2 H+ (R00286, EC 1.1.1.22). Catalysed by UDPglucose 6-dehydrogenase: sgl (117216228).
- O-Phospho-L-serine <=> L-Serine. O-Phospho-L-serine + H2O <=> L-Serine + Orthophosphate (R00582, EC 3.1.3.3). Catalysed by phosphoserine phosphatase: aay (117211728).
- Ethanol <=> Acetaldehyde. Ethanol + NADP+ <=> Acetaldehyde + NADPH + H+ (R00746, EC 1.1.1.2). Catalysed by alcohol dehydrogenase (NADP+): 117204126, 117213088.
- Ethanol <=> Acetaldehyde. Ethanol + NAD+ <=> Acetaldehyde + NADH + H+ (R00754, EC 1.1.1.1). Catalysed by S-(hydroxymethyl)glutathione dehydrogenase / alcohol dehydrogenase: Fdh.
- D-Fructose <=> D-Fructose 1-phosphate. ATP + D-Fructose <=> ADP + D-Fructose 1-phosphate (R00866, EC 2.7.1.3). Catalysed by ketohexokinase: 117211341.
- D-Fructose 1-phosphate <=> Glycerone phosphate. D-Fructose 1-phosphate <=> Glycerone phosphate + D-Glyceraldehyde (R02568, EC 4.1.2.13). Catalysed by fructose-bisphosphate aldolase, class I: Ald1, 117205501.
- alpha-D-Glucose <=> beta-D-Glucose (R01602, EC 5.1.3.3). Catalysed by aldose 1-epimerase: 117208787, 117212623, 117212975.
- D-Glucono-1,5-lactone <=> D-Gluconic acid. D-Glucono-1,5-lactone + H2O <=> D-Gluconic acid (R01519, EC 3.1.1.17). Catalysed by gluconolactonase: 117216866, 117216867.
- beta-D-Glucose <=> beta-D-Glucose 6-phosphate. ATP + beta-D-Glucose <=> ADP + beta-D-Glucose 6-phosphate (R01600, EC 2.7.1.1). Catalysed by hexokinase: 117204277, Hex-A (117205788).
- beta-D-Glucose <=> beta-D-Glucose 6-phosphate. beta-D-Glucose + ADP <=> beta-D-Glucose 6-phosphate + AMP (R09086, EC 2.7.1.147). Catalysed by ADP-dependent glucokinase: 117214104.
- alpha-D-Glucose <=> alpha-D-Glucose 6-phosphate. ATP + alpha-D-Glucose <=> ADP + alpha-D-Glucose 6-phosphate (R01786, EC 2.7.1.1). Catalysed by hexokinase: 117204277, Hex-A.
- alpha-D-Glucose <=> alpha-D-Glucose 6-phosphate. alpha-D-Glucose + ADP <=> alpha-D-Glucose 6-phosphate + AMP (R09085, EC 2.7.1.147). Catalysed by ADP-dependent glucokinase: 117214104.
- D-Glucose 1-phosphate <=> alpha-D-Glucose 6-phosphate (R00959, EC 5.4.2.2). Catalysed by phosphoglucomutase: Pgm1 (117205642); phosphoglucomutase / phosphopentomutase: Pgm2a (117209261).
- Butanoyl-CoA <=> Crotonoyl-CoA. Butanoyl-CoA + FAD <=> FADH2 + Crotonoyl-CoA (R01175, EC 1.3.8.1). Catalysed by butyryl-CoA dehydrogenase: Arc42 (117212232).
- myo-Inositol <=> 2,4,6/3,5-Pentahydroxycyclohexanone. myo-Inositol + NAD+ <=> 2,4,6/3,5-Pentahydroxycyclohexanone + NADH + H+ (R01183, EC 1.1.1.18). Catalysed by myo-inositol 2-dehydrogenase / D-chiro-inositol 1-dehydrogenase: 117216987.
- Benzoyl phosphate <=> Benzoate. Benzoyl phosphate + H2O <=> Benzoate + Orthophosphate (R01421, EC 3.6.1.7). Catalysed by acylphosphatase: 117205214, 117210811.
- Pyridoxamine <=> Pyridoxal. Pyridoxamine + H2O + Oxygen <=> Pyridoxal + Ammonia + Hydrogen peroxide (R01710, EC 1.4.3.5). Catalysed by pyridoxamine 5'-phosphate oxidase: 117209753, 117216462.
- Pyridoxine <=> Pyridoxal. Pyridoxine + Oxygen <=> Pyridoxal + Hydrogen peroxide (R01711, EC 1.4.3.5). Catalysed by pyridoxamine 5'-phosphate oxidase: 117209753, 117216462.
- L-Threonine <=> Glycine. L-Threonine <=> Glycine + Acetaldehyde (R00751, EC 4.1.2.48). Catalysed by threonine aldolase: 117212785.
- (S)-Lactate <=> Pyruvate. (S)-Lactate + NAD+ <=> Pyruvate + NADH + H+ (R00703, EC 1.1.1.27). Catalysed by L-lactate dehydrogenase: 117204440, 117204441, 117204498, 117204545.
- epsilon-Caprolactone <=> 6-Hydroxyhexanoic acid. epsilon-Caprolactone + H2O <=> 6-Hydroxyhexanoic acid (R03751, EC 3.1.1.17). Catalysed by gluconolactonase: 117216866, 117216867.
- 6-Hydroxyhexanoic acid <=> Adipate semialdehyde. 6-Hydroxyhexanoic acid + NADP+ <=> Adipate semialdehyde + NADPH + H+ (R05231, EC 1.1.1.2). Catalysed by alcohol dehydrogenase (NADP+): 117204126, 117213088.
- 3-Hydroxy-3-(4-methylpent-3-en-1-yl)glutaryl-CoA <=> 7-Methyl-3-oxo-6-octenoyl-CoA. 3-Hydroxy-3-(4-methylpent-3-en-1-yl)glutaryl-CoA <=> 7-Methyl-3-oxo-6-octenoyl-CoA + Acetate (R08090, EC 4.1.3.4). Catalysed by hydroxymethylglutaryl-CoA lyase: Hmgcl (117209784).
- O-Phospho-L-serine <=> 3-Phosphonooxypyruvate. O-Phospho-L-serine + 2-Oxoglutarate <=> 3-Phosphonooxypyruvate + L-Glutamate (R04173, EC 2.6.1.52). Catalysed by phosphoserine aminotransferase: 117208692.
- Chloroacetaldehyde <=> Chloroacetic acid. Chloroacetaldehyde + NAD+ + H2O <=> Chloroacetic acid + NADH + H+ (R05286, EC 1.2.1.3). Catalysed by aldehyde dehydrogenase (NAD+): 117209568, Aldh.
- trans-3-Chloro-2-propene-1-ol <=> trans-3-Chloroallyl aldehyde. trans-3-Chloro-2-propene-1-ol + NAD+ <=> trans-3-Chloroallyl aldehyde + NADH + H+ (R05233, EC 1.1.1.1). Catalysed by S-(hydroxymethyl)glutathione dehydrogenase / alcohol dehydrogenase: Fdh.
- trans-3-Chloroallyl aldehyde <=> trans-3-Chloroacrylic acid. trans-3-Chloroallyl aldehyde + H2O <=> trans-3-Chloroacrylic acid + 2 H+ (R05237, EC 1.2.1.3). Catalysed by aldehyde dehydrogenase (NAD+): 117209568, Aldh.
- cis-3-Chloro-2-propene-1-ol <=> cis-3-Chloroallyl aldehyde. cis-3-Chloro-2-propene-1-ol + NAD+ <=> cis-3-Chloroallyl aldehyde + NADH + H+ (R05234, EC 1.1.1.1). Catalysed by S-(hydroxymethyl)glutathione dehydrogenase / alcohol dehydrogenase: Fdh.
- cis-3-Chloroallyl aldehyde <=> cis-3-Chloroacrylic acid. cis-3-Chloroallyl aldehyde + H2O <=> cis-3-Chloroacrylic acid + 2 H+ (R05238, EC 1.2.1.3). Catalysed by aldehyde dehydrogenase (NAD+): 117209568, Aldh.
- Phenylacetaldehyde <=> Phenylacetic acid. Phenylacetaldehyde + NAD+ + H2O <=> Phenylacetic acid + NADH + H+ (R02536, EC 1.2.1.5). Catalysed by aldehyde dehydrogenase (NAD(P)+): Aldh-III.
- Phenylacetaldehyde <=> Phenylacetic acid. Phenylacetaldehyde + NADP+ + H2O <=> Phenylacetic acid + NADPH + H+ (R02537, EC 1.2.1.5). Catalysed by aldehyde dehydrogenase (NAD(P)+): Aldh-III.
- 1-Hydroxymethylnaphthalene <=> 1-Naphthaldehyde. 1-Hydroxymethylnaphthalene + NAD+ <=> 1-Naphthaldehyde + NADH + H+ (R06917, EC 1.1.1.1). Catalysed by S-(hydroxymethyl)glutathione dehydrogenase / alcohol dehydrogenase: Fdh.
- (2-Naphthyl)methanol <=> 2-Naphthaldehyde. (2-Naphthyl)methanol + NAD+ <=> 2-Naphthaldehyde + NADH + H+ (R06927, EC 1.1.1.1). Catalysed by S-(hydroxymethyl)glutathione dehydrogenase / alcohol dehydrogenase: Fdh.
- L-Fuconate <=> 2-Dehydro-3-deoxy-L-fuconate. L-Fuconate <=> 2-Dehydro-3-deoxy-L-fuconate + H2O (R03688, EC 4.2.1.68). Catalysed by L-fuconate dehydratase: 117207779.
- 1D-chiro-Inositol <=> 1-Keto-D-chiro-inositol. 1D-chiro-Inositol + NAD+ <=> 1-Keto-D-chiro-inositol + NADH + H+ (R09951, EC 1.1.1.369). Catalysed by myo-inositol 2-dehydrogenase / D-chiro-inositol 1-dehydrogenase: 117216987.

Other genes on the map:
- Amacr (117206950): alpha-methylacyl-CoA racemase isoform X1 [K01796; EC 5.1.99.4]

Modules complete in this genome:
- Pentose phosphate pathway (Pentose phosphate cycle) (M00004)
- Pentose phosphate pathway, oxidative phase, glucose-6P => ribulose-5P (M00006)
- Pentose phosphate pathway, non-oxidative phase, fructose-6P => ribose-5P (M00007)
